One subsystem of Rectum.out.p_ctg.gfa.seq.fa.len.circular.fa.179 (ParkinsonLab/ChickenGIT_modeling), a genome-scale metabolic model of an organism or community that the file does not name: 9 reactions and 7 genes.

1. Phosphoenolpyruvate:UDP-N-acetyl-D-glucosamine 1-carboxyvinyl-transferase, EC 2.5.1.7
   Phosphoenolpyruvate + UDP-N-acetylglucosamine -> Phosphate + UDP-N-acetylglucosamine enolpyruvate  (cytosol)
   Genes: Rectum_out_p_ctg_gfa_seq_fa_len_circular_547501_548751

2. UDP-N-acetylmuramate:NADP+ oxidoreductase, EC 1.3.1.98, 1.1.1.158
   H+ + NADH + UDP-N-acetylglucosamine enolpyruvate -> NAD + UDP-MurNAc  (cytosol)
   Genes: Rectum_out_p_ctg_gfa_seq_fa_len_circular_1222999_1223862

3. UDP-N-acetylmuramate:L-alanine ligase (ADP-forming), EC 6.3.2.8
   ATP + L-Alanine + UDP-MurNAc -> Phosphate + H+ + ADP + UDP-N-acetylmuramoyl-L-alanine  (cytosol)
   Genes: Rectum_out_p_ctg_gfa_seq_fa_len_circular_52828_54177

4. UDP-N-acetylmuramoyl-L-alanine:D-glutamate ligase(ADP-forming), EC 6.3.2.9
   ATP + D-Glutamate + UDP-N-acetylmuramoyl-L-alanine -> Phosphate + H+ + ADP + UDP-N-acetylmuramoyl-L-alanyl-D-glutamate  (cytosol)
   Genes: Rectum_out_p_ctg_gfa_seq_fa_len_circular_1874700_1873324

5. UDP-N-acetylmuramoyl-L-alanyl-D-glutamate:(L)-meso-2,6-diaminoheptanedioate gamma-ligase (ADP-forming), EC 6.3.2.13
   ATP + UDP-N-acetylmuramoyl-L-alanyl-D-glutamate + meso-2,6-Diaminopimelate -> Phosphate + H+ + ADP + UDP-N-acetylmuramoyl-L-alanyl-D-gamma-glutamyl-meso-2-6-diaminopimelate  (cytosol)
   Genes: Rectum_out_p_ctg_gfa_seq_fa_len_circular_998482_999924

6. UDP-N-acetylmuramoyl-L-alanyl-D-glutamyl-meso-2,6-diaminoheptanedioate:D-alanyl-D-alanine ligase(ADP-forming), EC 6.3.2.10
   ATP + Ala-Ala + UDP-N-acetylmuramoyl-L-alanyl-D-gamma-glutamyl-meso-2-6-diaminopimelate -> Phosphate + H+ + ADP + UDP-N-acetylmuramoyl-L-alanyl-D-glutamyl-6-carboxy-L-lysyl-D-alanyl- D-alanine  (cytosol)
   Genes: Rectum_out_p_ctg_gfa_seq_fa_len_circular_531977_530709

7. UDP-N-acetylmuramate:NADP+ oxidoreductase, EC 1.3.1.98, 1.1.1.158
   H+ + NADPH + UDP-N-acetylglucosamine enolpyruvate -> NADP + UDP-MurNAc  (cytosol)
   Genes: Rectum_out_p_ctg_gfa_seq_fa_len_circular_1222999_1223862

8. D-AlanineD-Alanine ligase (ADP-forming), EC 6.3.2.4
   ATP + 2 D-Alanine -> Phosphate + H+ + ADP + Ala-Ala  (cytosol)
   Genes: Rectum_out_p_ctg_gfa_seq_fa_len_circular_313782_312802

9. UDP-N-acetylmuramoyl-L-alanyl-D-glutamyl-L-lysine:alanyl-D-alanine ligase (ADP-forming), EC 6.3.2.10
   ATP + Ala-Ala + UDP-N-acetylmuramoyl-L-alanyl-D-glutamyl-L-lysine -> Phosphate + H+ + ADP + UDP-N-acetylmuramoyl-L-alanyl-D-glutamyl-L-lysyl-D-alanyl-D-alanine  (cytosol)
   Genes: Rectum_out_p_ctg_gfa_seq_fa_len_circular_531977_530709

Subsystem: UDP-N-acetylmuramoyl-pentapeptide biosynthesis I (meso-diaminopimelate containing)